Tetrahydrobiopterin metabolism in Escherichia coli O104 H4 str 11 03439
Subsystem of AGORA2 Escherichia coli O104 H4 str 11 03439, a genome-scale metabolic model of Escherichia coli O104 H4 str 11 03439, version 2.01. It holds 3 reactions and 2 genes.

1. 6, 7-Dihydropteridine Reductase (DHPR), EC 1.5.1.34
   6,7-dihydrobiopterin + proton + Nicotinamide adenine dinucleotide - reduced -> Nicotinamide adenine dinucleotide + 5,6,7,8-tetrahydrobiopterin  (cytosol)
   Genes: BAE62_RS12870

2. GTP Cyclohydrolase I (GTPCI), EC 3.5.4.16
   GTP + Water -> 7,8-dihydroneopterin 3-triphosphate(4-) + Formate + proton  (cytosol)
   Genes: 1240775.3.4615_1.peg

3. NADPH:6, 7-Dihydropteridine Oxidoreductase Ec:1.5.1.34 (r0398)
   6,7-dihydrobiopterin + proton + Nicotinamide adenine dinucleotide phosphate - reduced -> Nicotinamide adenine dinucleotide phosphate + 5,6,7,8-tetrahydrobiopterin  (cytosol)
   Genes: BAE62_RS12870